Cardiolipin Biosynthesis CL(13:0/15:0/i-15:0/19:0) (SMP0304080)

Organism: Mus musculus
Category: Metabolite Pathway / Metabolic

Description:
Cardiolipin (CL) is an important component of the inner mitochondrial membrane where it constitutes about 20% of the total lipid composition. It is essential for the optimal function of numerous enzymes that are involved in mitochondrial energy metabolism (Wikipedia). Cardiolipin biosynthesis occurs mainly in the mitochondria, but there also exists an alternative synthesis route for CDP-diacylglycerol that takes place in the endoplasmic reticulum. This second route may supplement this pathway. All membrane-localized enzymes are coloured dark green in the image. First, dihydroxyacetone phosphate (or glycerone phosphate) from glycolysis is used by the cytosolic enzyme glycerol-3-phosphate dehydrogenase [NAD(+)] to synthesize sn-glycerol 3-phosphate. Second, the mitochondrial outer membrane enzyme glycerol-3-phosphate acyltransferase esterifies an acyl-group to the sn-1 position of sn-glycerol 3-phosphate to form 1-acyl-sn-glycerol 3-phosphate (lysophosphatidic acid or LPA). Third, the enzyme 1-acyl-sn-glycerol-3-phosphate acyltransferase converts LPA into phosphatidic acid (PA or 1,2-diacyl-sn-glycerol 3-phosphate) by esterifying an acyl-group to the sn-2 position of the glycerol backbone. PA is then transferred to the inner mitochondrial membrane to continue cardiolipin synthesis. Fourth, magnesium-dependent phosphatidate cytidylyltransferase catalyzes the conversion of PA into CDP-diacylglycerol. Fifth, CDP-diacylglycerol--glycerol-3-phosphate 3-phosphatidyltransferase synthesizes phosphatidylglycerophosphate (PGP). Sixth, phosphatidylglycerophosphatase and protein-tyrosine phosphatase dephosphorylates PGP to form phosphatidylglycerol (PG). Last, cardiolipin synthase catalyzes the synthesis of cardiolipin by transferring a phosphatidyl group from a second CDP-diacylglycerol to PG. It requires a divalent metal cation cofactor.

Proteins:
Glycerol-3-phosphate dehydrogenase [NAD(+)], cytoplasmic (Gpd1, P13707); Glycerol-3-phosphate dehydrogenase [NAD(+)], cytoplasmic (Gpd1, Q5DTS5); 1-Acyl-sn-glycerol-3-phosphate acyltransferase epsilon (Agpat5, Q9D1E8); 1-acyl-sn-glycerol-3-phosphate acyltransferase epsilon (Agpat5, Q8CGN6); Phosphatidate cytidylyltransferase 2 (Cds2, Q99L43); Phosphatidate cytidylyltransferase 2 (Cds2, Q6NSU1); CDP-diacylglycerol--glycerol-3-phosphate 3-phosphatidyltransferase, mitochondrial (Pgs1, Q8BHF7); CDP-diacylglycerol--glycerol-3-phosphate 3-phosphatidyltransferase, mitochondrial (Pgs1, Q8R4R7); Phosphatidylglycerophosphatase and protein-tyrosine phosphatase 1 (Ptpmt1, Q66GT5); Phosphatidylglycerophosphatase and protein-tyrosine phosphatase 1 (Ptpmt1, Q9D622); Glycerol-3-phosphate acyltransferase; Cardiolipin synthase

Genes in the diagram:
Gpam, Crls1

Metabolites:
Coenzyme A; Cytidine monophosphate; Cytidine triphosphate; Dihydroxyacetone phosphate; Glycerol 3-phosphate; Hydrogen Ion; NAD; NADH; Pentadecanoyl-CoA; PG(16:0/16:0); Phosphate; Pyrophosphate; Tridecanoyl-CoA; Water

Reactions among these elements:
1. Dihydroxyacetone phosphate + NADH => Glycerol 3-phosphate + NAD; catalyst: Glycerol-3-phosphate dehydrogenase [NAD(+)], cytoplasmic (Gpd1)

References:
PMID 3027100, PMID 3755721, PMID 3015943, PMID 1721057, PMID 16682971, PMID 16141072